Intracellular demand in Escherichia coli (genome 562.55115)
Subsystem of BiGGr 562_55115, a genome-scale metabolic model of Escherichia coli (genome 562.55115). It holds 6 reactions.
The model file names no subsystems; reactions are grouped by the subsystem or pathway that their identifiers have in BiGG, VMH, KEGG or MetaCyc, so a group may be only a fragment of its pathway.

Boundary reactions, cytosol, leaves the system: S-adenosyl-4-methylthio-2-oxobutanoate; 5-deoxy-D-ribose; oxamate; ammonioacetaldehyde; p-cresol; (2R,4S)-2-methyltetrahydrofuran-2,3,3,4-tetrol.